A KEGG organism pathway
Organism: Halichoeres trimaculatus (threespot wrasse) (Eukaryotes > Animals > Fishes > other Teleostei)
Derived from the reference map by orthology, which does not show that the pathway is active here.
Only part of this genome's gene assignments is listed here.

Reaction sequence 1:
1. Oxaloacetate + Acetyl-CoA => Citrate. Citrate + CoA <=> Acetyl-CoA + H2O + Oxaloacetate (R00351, EC 2.3.3.1). Catalysed by citrate synthase: cs (141799624).
2. Citrate => Isocitrate. Citrate <=> cis-Aconitate + H2O (R01325, EC 4.2.1.3). Catalysed by aconitate hydratase: aco1 (141784373), aco2 (141785180), 141809485. Then: Isocitrate <=> cis-Aconitate + H2O (R01900, EC 4.2.1.3). Catalysed by aconitate hydratase: aco1, aco2, 141809485. Alternatively: Citrate <=> Isocitrate (R01324, EC 4.2.1.3). Catalysed by aconitate hydratase: aco1, aco2, 141809485.
3. Isocitrate => 2-Oxoglutarate. Isocitrate + NADP+ <=> Oxalosuccinate + NADPH + H+ (R01899, EC 1.1.1.42). Catalysed by isocitrate dehydrogenase: 141788228, idh2 (141796833), idh1 (141808251). Then: Oxalosuccinate <=> 2-Oxoglutarate + CO2 (R00268, EC 1.1.1.42). Catalysed by isocitrate dehydrogenase: 141788228, idh2, idh1. Alternatively: Isocitrate + NADP+ <=> 2-Oxoglutarate + CO2 + NADPH + H+ (R00267, EC 1.1.1.42). Catalysed by isocitrate dehydrogenase: 141788228, idh2, idh1. Alternatively: Isocitrate + NAD+ <=> 2-Oxoglutarate + CO2 + NADH + H+ (R00709, EC 1.1.1.41). Catalysed by isocitrate dehydrogenase (NAD+): 141787719, idh3b (141795247), idh3a (141796335), 141798942, idh3g (141798966).

Further reactions:
  3-Methyl-2-oxobutanoic acid <=> L-Valine. L-Valine + 2-Oxoglutarate <=> 3-Methyl-2-oxobutanoic acid + L-Glutamate (R01214, EC 2.6.1.42). Catalysed by branched-chain amino acid aminotransferase: bcat2 (141810039), bcat1 (141810588).
  (S)-3-Methyl-2-oxopentanoic acid <=> L-Isoleucine. L-Isoleucine + 2-Oxoglutarate <=> (S)-3-Methyl-2-oxopentanoic acid + L-Glutamate (R02199, EC 2.6.1.42). Catalysed by branched-chain amino acid aminotransferase: bcat2, bcat1.
  L-Glutamate => N-Acetyl-L-glutamate. Acetyl-CoA + L-Glutamate <=> CoA + N-Acetyl-L-glutamate (R00259, EC 2.3.1.1). Catalysed by N-acetylglutamate synthase: nags (141810171).
  N-Acetylornithine => L-Ornithine. N-Acetylornithine + H2O <=> Acetate + L-Ornithine (R00669, EC 3.5.1.14). Catalysed by aminoacylase: 141795949.
  Links 2-Oxoglutarate + L-Phenylalanine and L-Glutamate + Phenylpyruvate. L-Phenylalanine + 2-Oxoglutarate <=> Phenylpyruvate + L-Glutamate (R00694, EC 2.6.1.1). Catalysed by aspartate aminotransferase, cytoplasmic: 141785142, got1l1 (141790683), got1 (141794987); aspartate aminotransferase, mitochondrial: got2b (141787778).
  Links 2-Oxoglutarate + L-Tyrosine and L-Glutamate + 3-(4-Hydroxyphenyl)pyruvate. L-Tyrosine + 2-Oxoglutarate <=> 3-(4-Hydroxyphenyl)pyruvate + L-Glutamate (R00734, EC 2.6.1.1). Catalysed by aspartate aminotransferase, cytoplasmic: 141785142, got1l1, got1; aspartate aminotransferase, mitochondrial: got2b.
  2-Oxoglutarate => Succinyl-CoA. 2-Oxoglutarate + CoA + NAD+ <=> Succinyl-CoA + CO2 + NADH + H+ (R08549, EC 1.2.1.105). Catalysed by 2-oxoglutarate dehydrogenase E1 component: 141790089, ogdhl (141795106), ogdhb (141805346); dihydrolipoyl dehydrogenase: dld (141796592); 2-oxoglutarate dehydrogenase E2 component (dihydrolipoamide succinyltransferase): 141801494, dlst (141807056).
  2-Oxoadipate => Glutaryl-CoA. 2-Oxoadipate + CoA + NAD+ <=> Glutaryl-CoA + CO2 + NADH + H+ (R01933, EC 1.2.1.-). Catalysed by dihydrolipoyl dehydrogenase: dld; 2-oxoglutarate dehydrogenase E2 component (dihydrolipoamide succinyltransferase): 141801494, dlst; 2-oxoadipate dehydrogenase E1 component: dhtkd1 (141796968).
  2-Oxoadipate <=> L-2-Aminoadipate. L-2-Aminoadipate + 2-Oxoglutarate <=> 2-Oxoadipate + L-Glutamate (R01939, EC 2.6.1.39). Catalysed by kynurenine/2-aminoadipate aminotransferase: aadat (141784147).
  Pyruvate => Acetyl-CoA. Pyruvate + CoA + NAD+ <=> Acetyl-CoA + CO2 + NADH + H+ (R00209, EC 1.2.1.104). Catalysed by pyruvate dehydrogenase E1 component subunit alpha: pdha1a (141792106), 141807513; pyruvate dehydrogenase E1 component subunit beta: pdhb (141798920); dihydrolipoyl dehydrogenase: dld; pyruvate dehydrogenase E2 component (dihydrolipoyllysine-residue acetyltransferase): dlat (141791433).
  3-Methyl-2-oxobutanoic acid => 2-Methylpropanoyl-CoA. 3-Methyl-2-oxobutanoic acid + CoA + NAD+ <=> 2-Methylpropanoyl-CoA + CO2 + NADH + H+ (R01210, EC 1.2.1.25). Catalysed by 2-oxoisovalerate dehydrogenase E1 component subunit alpha: bckdha (141797762); 2-oxoisovalerate dehydrogenase E1 component subunit beta: bckdhb (141800842); dihydrolipoyl dehydrogenase: dld; 2-oxoisovalerate dehydrogenase E2 component (dihydrolipoyl transacylase): dbt (141789650).
  2-Oxobutanoate <=> (S)-2-Aminobutanoate. (S)-2-Aminobutanoate + 2-Oxoglutarate <=> 2-Oxobutanoate + L-Glutamate (R10991, EC 2.6.1.42). Catalysed by branched-chain amino acid aminotransferase: bcat2, bcat1.
  (S)-3-Methyl-2-oxopentanoic acid => (S)-2-Methylbutanoyl-CoA. (S)-3-Methyl-2-oxopentanoic acid + CoA + NAD+ <=> (S)-2-Methylbutanoyl-CoA + CO2 + NADH + H+ (R03171, EC 1.2.1.25). Catalysed by 2-oxoisovalerate dehydrogenase E1 component subunit alpha: bckdha; 2-oxoisovalerate dehydrogenase E1 component subunit beta: bckdhb; dihydrolipoyl dehydrogenase: dld; 2-oxoisovalerate dehydrogenase E2 component (dihydrolipoyl transacylase): dbt.
  Oxaloacetate <=> L-Aspartate. L-Aspartate + 2-Oxoglutarate <=> Oxaloacetate + L-Glutamate (R00355, EC 2.6.1.1). Catalysed by aspartate aminotransferase, cytoplasmic: 141785142, got1l1, got1; aspartate aminotransferase, mitochondrial: got2b.
  4-Methyl-2-oxopentanoate <=> L-Leucine. L-Leucine + 2-Oxoglutarate <=> 4-Methyl-2-oxopentanoate + L-Glutamate (R01090, EC 2.6.1.42). Catalysed by branched-chain amino acid aminotransferase: bcat2, bcat1.
  4-Methyl-2-oxopentanoate => 3-Methylbutanoyl-CoA. 4-Methyl-2-oxopentanoate + CoA + NAD+ <=> 3-Methylbutanoyl-CoA + CO2 + NADH + H+ (R01651, EC 1.2.1.25). Catalysed by 2-oxoisovalerate dehydrogenase E1 component subunit alpha: bckdha; 2-oxoisovalerate dehydrogenase E1 component subunit beta: bckdhb; dihydrolipoyl dehydrogenase: dld; 2-oxoisovalerate dehydrogenase E2 component (dihydrolipoyl transacylase): dbt.
  L-Alanine <=> Pyruvate. L-Alanine + Glyoxylate <=> Pyruvate + Glycine (R00369, EC 2.6.1.44). Catalysed by alanine-glyoxylate transaminase / serine-glyoxylate transaminase / serine-pyruvate transaminase: agxta (141789340), agxtb (141804799).
  Links 2-Oxo-5-methylthiopentanoic acid and Homomethionine. 2-Oxo-5-methylthiopentanoic acid + L-Amino acid <=> Homomethionine + 2-Oxo acid (R08622, EC 2.6.1.-). Catalysed by branched-chain amino acid aminotransferase: bcat2, bcat1.
  Links 2-Oxo-6-methylthiohexanoic acid and Dihomomethionine. 2-Oxo-6-methylthiohexanoic acid + L-Amino acid <=> Dihomomethionine + 2-Oxo acid (R08626, EC 2.6.1.-). Catalysed by branched-chain amino acid aminotransferase: bcat2, bcat1.

The pathway described above: 2-Oxocarboxylic acid metabolism - Halichoeres trimaculatus (threespot wrasse)
KEGG pathway htc01210
Class: Pathway map

2-Oxocarboxylic acids, also called 2-oxo acids and alpha-keto acids, are the most elementary set of metabolites that includes pyruvate (2-oxopropanoate), 2-oxobutanoate, oxaloacetate (2-oxosuccinate) and 2-oxoglutarate. This diagram illustrates the architecture of chain extension and modification reaction modules for 2-oxocarboxylic acids. The chain extension module RM001 is a tricarboxylic pathway where acetyl-CoA derived carbon is used to extend the chain length by one. The chain modification modules RM002 (including RM032) and RM033, together with a reductive amination step (RC00006 or RC00036), generate basic and branched-chain amino acids, respectively. The modification module RM030 is used in the biosynthesis of glucosinolates, a class of plant secondary metabolites, for conversion to oxime followed by addition of thio-glucose moiety. Furthermore, the chain extension from 2-oxoadipate to 2-oxosuberate is followed by coenzyme B biosynthesis in methonogenic archaea.

Modules complete in this genome:
  Lysine degradation, lysine => saccharopine => acetoacetyl-CoA (M00032)
  Citrate cycle, first carbon oxidation, oxaloacetate => 2-oxoglutarate (M00010)
  Citrate cycle, second carbon oxidation, 2-oxoglutarate => oxaloacetate (M00011)
  Pyruvate oxidation, pyruvate => acetyl-CoA (M00307)
